Cardiolipin Biosynthesis CL(18:0/18:0/18:2(9Z,12Z)/18:3(9Z,12Z,15Z)) (SMP0099074, PW100097)

Organism: Drosophila melanogaster
Category: Metabolite Pathway / Metabolic

Summary:
Cardiolipin (CL) is an important component of the inner mitochondrial membrane where it constitutes about 20% of the total lipid composition. It is essential for the optimal function of numerous enzymes that are involved in mitochondrial energy metabolism (Wikipedia). Cardiolipin biosynthesis occurs mainly in the mitochondria, but there also exists an alternative synthesis route for CDP-diacylglycerol that takes place in the endoplasmic reticulum. This second route may supplement this pathway. All membrane-localized enzymes are coloured dark green in the image. First, dihydroxyacetone phosphate (or glycerone phosphate) from glycolysis is used by the cytosolic enzyme glycerol-3-phosphate dehydrogenase [NAD(+)] to synthesize sn-glycerol 3-phosphate. Second, the mitochondrial outer membrane enzyme glycerol-3-phosphate acyltransferase esterifies an acyl-group to the sn-1 position of sn-glycerol 3-phosphate to form 1-acyl-sn-glycerol 3-phosphate (lysophosphatidic acid or LPA). Third, the enzyme 1-acyl-sn-glycerol-3-phosphate acyltransferase converts LPA into phosphatidic acid (PA or 1,2-diacyl-sn-glycerol 3-phosphate) by esterifying an acyl-group to the sn-2 position of the glycerol backbone. PA is then transferred to the inner mitochondrial membrane to continue cardiolipin synthesis. Fourth, magnesium-dependent phosphatidate cytidylyltransferase catalyzes the conversion of PA into CDP-diacylglycerol. Fifth, CDP-diacylglycerol--glycerol-3-phosphate 3-phosphatidyltransferase synthesizes phosphatidylglycerophosphate (PGP). Sixth, phosphatidylglycerophosphatase and protein-tyrosine phosphatase dephosphorylates PGP to form phosphatidylglycerol (PG). Last, cardiolipin synthase catalyzes the synthesis of cardiolipin by transferring a phosphatidyl group from a second CDP-diacylglycerol to PG. It requires a divalent metal cation cofactor.

Steps:
1. NADH + Dihydroxyacetone phosphate + Hydrogen Ion => NAD + Glycerol 3-phosphate; catalysed by Glycerol-3-phosphate dehydrogenase [NAD(+)], cytoplasmic (Gpdh)
2. Stearoyl-CoA + Glycerol 3-phosphate => Coenzyme A + LPA(18:0/0:0); catalysed by BcDNA.GH07066 (mino)
3. Stearoyl-CoA + LPA(18:0/0:0) => Coenzyme A + PA(18:0/18:0); catalysed by 1-acyl-sn-glycerol-3-phosphate acyltransferase (Agpat1)
4. Transport: PA(18:0/18:0) [Mitochondrial Outer Membrane] => PA(18:0/18:0) [Mitochondrial Inner Membrane]
5. Cytidine triphosphate + PA(18:0/18:0) => Pyrophosphate + CDP-DG(18:0/18:0); catalysed by Phosphatidate cytidylyltransferase (CdsA-RA); EC 2.7.7.41
6. CDP-DG(18:0/18:0) + Glycerol 3-phosphate => Cytidine monophosphate + PGP(18:0/18:0); catalysed by CDP-diacylglycerol--glycerol-3-phosphate 3-phosphatidyltransferase (PL D); EC 2.7.8.5
7. Water + PGP(18:0/18:0) => PG(18:0/18:0) + Phosphate; catalysed by Phosphatidylglycerophosphatase and protein-tyrosine phosphatase 1 (PTPMT1)
8. PG(18:0/18:0) + CDP-DG(18:2(9Z,12Z)/18:3(9Z,12Z,15Z)) => Cytidine monophosphate + CL(18:0/18:0/18:2(9Z,12Z)/18:3(9Z,12Z,15Z)); catalysed by Probable cardiolipin synthase (CMP-forming) (CLS)

Linked pathways:
Glycolysis via Dihydroxyacetone phosphate

Proteins:
Phosphatidate cytidylyltransferase (CdsA-RA, B6IDT4); BcDNA.GH07066 (mino, Q9Y137); 1-acyl-sn-glycerol-3-phosphate acyltransferase (Agpat1, Q9VYJ4); Glycerol-3-phosphate dehydrogenase [NAD(+)], cytoplasmic (Gpdh, Q9VML0); CDP-diacylglycerol--glycerol-3-phosphate 3-phosphatidyltransferase (PL D, Q9VE36); Phosphatidylglycerophosphatase and protein-tyrosine phosphatase 1 (PTPMT1, Q9VCI6); Probable cardiolipin synthase (CMP-forming) (CLS, Q9VBN4)

Metabolites:
CDP-DG(18:0/18:0); CDP-DG(18:2(9Z,12Z)/18:3(9Z,12Z,15Z)); CL(18:0/18:0/18:2(9Z,12Z)/18:3(9Z,12Z,15Z)); Coenzyme A; Cytidine monophosphate; Cytidine triphosphate; Dihydroxyacetone phosphate; Glycerol 3-phosphate; Hydrogen Ion; LPA(18:0/0:0); NAD; NADH; PA(18:0/18:0); PG(18:0/18:0); PGP(18:0/18:0); Phosphate; Pyrophosphate; Stearoyl-CoA; Water

References:
PMID 21676256, PMID 22409430, PMID 21985965, PMID 10731132, PMID 12537568, PMID 12537572